One subsystem of AGORA2 Lactobacillus acidipiscis DSM 15836, a genome-scale metabolic model of Lactobacillus acidipiscis DSM 15836, version 2.01: 4 reactions and 6 genes.
Reactions are grouped by the subsystem they have in other AGORA2 strains.

1. a-galactosidase (melibiose), EC 3.2.1.22
   H2O + Melibiose -> D-Galactose + D-glucose  (cytoplasm)
   Genes: FC65_RS07635

2. a-galactosidase (stachyose), EC 3.2.1.22
   H2O + Stachyose <-> D-Galactose + Raffinose  (cytoplasm)
   Genes: FC65_RS07635

3. Raffinose galactohydrolase, EC 3.2.1.22
   H2O + Raffinose -> D-Galactose + Sucrose  (cytoplasm)
   Genes: FC65_RS07635

4. sucrose hydrolyzing enzyme, EC 3.2.1.26
   H2O + Sucrose -> D-Fructose + D-glucose  (cytoplasm)
   Genes: FC65_RS10590 or FC65_RS04040 or FC65_RS11080 or FC65_RS02475 or FC65_RS06120

Genes: FC65_RS07635, FC65_RS10590, FC65_RS04040, FC65_RS11080, FC65_RS02475, FC65_RS06120

Subsystem: Plant polysaccharide degradation